AGORA2 Cutibacterium acnes HL002PA1: Vitamin B6 metabolism
Organism: Cutibacterium acnes HL002PA1
10 reactions and 14 genes.

reaction | equation | compartment | EC | gene rule | PMID
E4PD: Erythrose 4-phosphate dehydrogenase | D-Erythrose 4-phosphate + H2O + NAD+ ⇌ 4-Phospho-D-erythronate + 2 H+ + NADH | cytosol | 1.2.1.72 | 765115.3.1309.peg | -
PERD: Erythronate 4-phosphate (4per) dehydrogenase | 4-Phospho-D-erythronate + NAD+ ⇌ H+ + NADH + 2-Oxo-3-hydroxy-4-phosphobutanoate | cytosol | 1.1.1.290 | 765115.3.1780_4.peg or 765115.3.938_4.peg | -
OHPBAT: O-Phospho-4-hydroxy-L-threonine:2-oxoglutarate aminotransferase | L-glutamate + 2-Oxo-3-hydroxy-4-phosphobutanoate ⇌ 2-Oxoglutarate + O-Phospho-4-hydroxy-L-threonine | cytosol | 2.6.1.52 | 765115.3.845.peg | -
4HTHRS: 4-Hydroxy-L-threonine synthase | H2O + O-Phospho-4-hydroxy-L-threonine → 4-Hydroxy-L-threonine + phosphate | cytosol | 4.2.3.1 | WP_002517967.1 or HMPREF9613_RS02940 | -
PLPS: Pyridoxine biosynthesis glutamine amidotransferase | Glyceraldehyde 3-phosphate + L-glutamine + D-ribulose 5-phosphate(2-) → L-glutamate + 3 H2O + H+ + phosphate + Pyridoxal 5-phosphate | cytosol | 2.4.2.- | HMPREF9613_RS04355 or HMPREF9613_RS04360 | -
PYDAMK: Pyridoxamine Kinase | ATP + Pyridoxamine → ADP + H+ + Pyridoxamine 5-phosphate | cytosol | 2.7.1.35 | (WP_002524933.1 or HMPREF9613_RS03080) or (WP_002517688.1 or HMPREF9613_RS02945) | -
PYAM5POr: Pyridoxamine 5-Phosphate Oxidase | H2O + O2 + Pyridoxamine 5-phosphate → Hydrogen peroxide + Ammonium + Pyridoxal 5-phosphate | cytosol | 1.4.3.5 | WP_002514275.1 | -
PYDXK: Pyridoxal Kinase | ATP + Pyridoxal → ADP + H+ + Pyridoxal 5-phosphate | cytosol | 2.7.1.35 | 765115.3.2016_12.peg | -
PYDXNK: Pyridoxine Kinase | ATP + Pyridoxine → ADP + H+ + Pyridoxine 5-phosphate | cytosol | 2.7.1.35 | (WP_002524933.1 or HMPREF9613_RS03080) or (HMPREF9613_RS02945 or WP_002517688.1) | -
PDX5PO2: pyridoxine 5-phosphate oxidase (anaerboic | NAD+ + Pyridoxine 5-phosphate → H+ + NADH + Pyridoxal 5-phosphate | cytosol | 1.4.3.5 | - | -